A KEGG organism pathway
Organism: Mycobacterium canettii CIPT 140060008 (Prokaryotes > Bacteria > Actinomycetota > Mycobacterium)
Derived from the reference map by orthology, which does not show that the pathway is active here.

## Reaction sequence 1 (genes listed for only part of it)
1) Sulfur-carrier protein => Adenylyl-[sulfur-carrier protein]. Reaction R07459. No gene is listed for this step.
2) Adenylyl-[sulfur-carrier protein] => Thiocarboxy-[sulfur-carrier protein]. Reaction R07461. No gene is listed for this step.
3) New starting compound: Glycine => Iminoglycine. Glycine + Oxygen <=> Iminoglycine + Hydrogen peroxide (R07463, EC 1.4.3.19). Catalysed by glycine oxidase: thiO (BN44_10456).
4) 1-Deoxy-D-xylulose 5-phosphate + Iminoglycine + Thiocarboxy-[sulfur-carrier protein] => 2-[(2R,5Z)-2-Carboxy-4-methylthiazol-5(2H)-ylidene]ethyl phosphate. 1-Deoxy-D-xylulose 5-phosphate + Iminoglycine + Thiocarboxy-[sulfur-carrier protein] <=> 2-[(2R,5Z)-2-Carboxy-4-methylthiazol-5(2H)-ylidene]ethyl phosphate + Sulfur-carrier protein + 2 H2O (R10247, EC 2.8.1.10). Catalysed by thiazole synthase: thiG (BN44_10458).
5) 2-[(2R,5Z)-2-Carboxy-4-methylthiazol-5(2H)-ylidene]ethyl phosphate => 2-(2-Carboxy-4-methylthiazol-5-yl)ethyl phosphate. Reaction R09977. No gene is listed for this step.
6) New starting compound: Aminoimidazole ribotide => 4-Amino-2-methyl-5-(phosphooxymethyl)pyrimidine. Aminoimidazole ribotide + S-Adenosyl-L-methionine <=> 4-Amino-2-methyl-5-(phosphooxymethyl)pyrimidine + 5'-Deoxyadenosine + L-Methionine + Formate + CO (R03472, EC 4.1.99.17). Catalysed by phosphomethylpyrimidine synthase: thiC (BN44_10467).
7) 4-Amino-2-methyl-5-(phosphooxymethyl)pyrimidine => 4-Amino-5-hydroxymethyl-2-methylpyrimidine diphosphate. ATP + 4-Amino-2-methyl-5-(phosphooxymethyl)pyrimidine <=> ADP + 4-Amino-5-hydroxymethyl-2-methylpyrimidine diphosphate (R04509, EC 2.7.4.7). Catalysed by hydroxymethylpyrimidine/phosphomethylpyrimidine kinase: thiD (BN44_10466).
8) 4-Amino-5-hydroxymethyl-2-methylpyrimidine diphosphate + 2-(2-Carboxy-4-methylthiazol-5-yl)ethyl phosphate => Thiamin monophosphate. 4-Amino-5-hydroxymethyl-2-methylpyrimidine diphosphate + 2-(2-Carboxy-4-methylthiazol-5-yl)ethyl phosphate <=> Thiamin monophosphate + Diphosphate + CO2 (R10712, EC 2.5.1.3). Catalysed by thiamine-phosphate pyrophosphorylase: thiE (BN44_10455).
9) Thiamin monophosphate => Thiamin diphosphate. ATP + Thiamin monophosphate <=> ADP + Thiamin diphosphate (R00617, EC 2.7.4.16). Catalysed by thiamine-monophosphate kinase: thiL (BN44_60459).

## Reaction sequence 2 (genes listed for only part of it)
1) 5-(2-Hydroxyethyl)-4-methylthiazole => 4-Methyl-5-(2-phosphooxyethyl)thiazole. Reaction R04448. No gene is listed for this step.
2) New starting compound: 4-Amino-5-hydroxymethyl-2-methylpyrimidine => 4-Amino-2-methyl-5-(phosphooxymethyl)pyrimidine. ATP + 4-Amino-5-hydroxymethyl-2-methylpyrimidine <=> ADP + 4-Amino-2-methyl-5-(phosphooxymethyl)pyrimidine (R03471, EC 2.7.1.49). Catalysed by hydroxymethylpyrimidine/phosphomethylpyrimidine kinase: thiD.
3) 4-Amino-2-methyl-5-(phosphooxymethyl)pyrimidine => 4-Amino-5-hydroxymethyl-2-methylpyrimidine diphosphate. Reaction R04509 (thiD), as in step 7 of reaction sequence 1.
4) 4-Amino-5-hydroxymethyl-2-methylpyrimidine diphosphate + 4-Methyl-5-(2-phosphooxyethyl)thiazole => Thiamin monophosphate. 4-Amino-5-hydroxymethyl-2-methylpyrimidine diphosphate + 4-Methyl-5-(2-phosphooxyethyl)thiazole <=> Diphosphate + Thiamin monophosphate (R03223, EC 2.5.1.3). Catalysed by thiamine-phosphate pyrophosphorylase: thiE.

## Further reactions
* Thiamin monophosphate => Thiamine. Thiamin monophosphate + H2O <=> Thiamine + Orthophosphate (R02135, EC 3.1.3.100). Catalysed by ribosome biogenesis GTPase / thiamine phosphate phosphatase: BN44_70009.
* Thiamin diphosphate => Thiamin monophosphate. Thiamin diphosphate + H2O <=> Thiamin monophosphate + Orthophosphate (R00615, EC 3.6.1.-). Catalysed by ribosome biogenesis GTPase / thiamine phosphate phosphatase: BN44_70009.
* Thiamin diphosphate => Thiamin triphosphate. Thiamin diphosphate + ADP <=> Thiamin triphosphate + AMP (R11319, EC 2.7.4.3). Catalysed by adenylate kinase: adk (BN44_10811).
* D-Glyceraldehyde 3-phosphate + Pyruvate => 1-Deoxy-D-xylulose 5-phosphate. Pyruvate + D-Glyceraldehyde 3-phosphate <=> 1-Deoxy-D-xylulose 5-phosphate + CO2 (R05636, EC 2.2.1.7). Catalysed by 1-deoxy-D-xylulose-5-phosphate synthase: dxs (BN44_60133), dxs (BN44_80040).
* [Enzyme]-cysteine + L-Cysteine => [Enzyme]-S-sulfanylcysteine. [Enzyme]-cysteine + L-Cysteine <=> [Enzyme]-S-sulfanylcysteine + L-Alanine (R07460, EC 2.8.1.7). Catalysed by cysteine desulfurase: iscS (BN44_60519).

Name of this pathway: Thiamine metabolism - Mycobacterium canettii CIPT 140060008
KEGG pathway mcq00730
Class: Metabolism > Metabolism of cofactors and vitamins
